filtered-Reactions.tbl (DriesClose/Validation-PaRMMoSaHN): alkane oxidation
Organism: an organism or community that the file does not name
25 reactions and 1 gene.

1. 2,5-dioxopentanoate:NADP+ 5-oxidoreductase, EC 1.2.1.3, 1.1.1.70
   H2O + NADP + 2,5-Dioxopentanoate <-> 2 H+ + 2-Oxoglutarate + NADPH  (cytosol)
   Genes: HFBJIN_10130
   KEGG R00264; MetaNetX MNXR106443

2. Acetaldehyde:NAD+ oxidoreductase, EC 1.2.1.3, 1.1.1.70
   H2O + NAD + Acetaldehyde -> 2 H+ + NADH + Acetate  (cytosol)
   Genes: HFBJIN_10130
   KEGG R00710; MetaNetX MNXR95749

3. 3-aminopropanal:NAD+ oxidoreductase, EC 1.2.1.3, 1.1.1.70
   2 H+ + NADH + beta-Alanine <-> H2O + NAD + 3-Aminopropanal  (cytosol)
   Genes: HFBJIN_10130
   KEGG R00904; MetaNetX MNXR95748

4. D-Glyceraldehyde:NAD+ oxidoreductase, EC 1.2.1.3, 1.1.1.70
   H2O + NAD + D-Glyceraldehyde -> 2 H+ + NADH + Glycerate  (cytosol)
   Genes: HFBJIN_10130
   KEGG R01752; MetaNetX MNXR100310

5. 4-Aminobutyraldehyde:NAD+ oxidoreductase, EC 1.2.1.3, 1.1.1.70
   H2O + NADP + 4-Aminobutanal -> 2 H+ + NADPH + GABA  (cytosol)
   Genes: HFBJIN_10130
   KEGG R01986; MetaNetX MNXR94991

6. 4-aminobutanal:NAD+ 1-oxidoreductase, EC 1.2.1.3, 1.1.1.70
   H2O + NAD + 4-Aminobutanal -> 2 H+ + NADH + GABA  (cytosol)
   Genes: HFBJIN_10130
   KEGG R02549; MetaNetX MNXR95191

7. Indole-3-acetaldehyde:NAD+ oxidoreductase, EC 1.2.1.3, 1.1.1.70
   H2O + NAD + Indoleacetaldehyde <-> 2 H+ + NADH + Indoleacetate  (cytosol)
   Genes: HFBJIN_10130
   KEGG R02678; MetaNetX MNXR95744

8. 2-Propyn-1-al:NAD+ oxidoreductase, EC 1.2.1.3, 1.1.1.70
   H2O + NAD + 2-Propyn-1-al <-> 2 H+ + NADH + Propynoate  (cytosol)
   Genes: HFBJIN_10130
   KEGG R02940; MetaNetX MNXR107839

9. D-Glucuronolactone:NAD+ oxidoreductase, EC 1.2.1.3, 1.1.1.70
   2 H2O + NAD + Glucurone -> 3 H+ + NADH + D-Glucarate  (cytosol)
   Genes: HFBJIN_10130
   KEGG R02957; MetaNetX MNXR95753

10. 4-Trimethylammoniobutanal:NAD+ 1-oxidoreductase, EC 1.2.1.3, 1.1.1.70
   H2O + NAD + 4-Trimethylammoniobutanal <-> 2 H+ + NADH + gamma-butyrobetaine  (cytosol)
   Genes: HFBJIN_10130
   KEGG R03283; MetaNetX MNXR108074

11. 3,4-Dihydroxyphenylacetaldehyde:NAD+ oxidoreductase, EC 1.2.1.3, 1.1.1.70
   H2O + NAD + Protocatechuatealdehyde <-> 2 H+ + NADH + Homoprotocatechuate  (cytosol)
   Genes: HFBJIN_10130
   KEGG R03300; MetaNetX MNXR94831

12. (S)-Methylmalonate semialdehyde:NAD+ oxidoreductase, EC 1.2.1.3, 1.1.1.70
   H2O + NAD + 3-Oxo-2-methylpropanoate <-> 2 H+ + NADH + Methylmalonate  (cytosol)
   Genes: HFBJIN_10130

13. Imidazole acetaldehyde:NAD+ oxidoreductase, EC 1.2.1.3, 1.1.1.70
   H2O + NAD + Imidazole acetaldehyde <-> 2 H+ + NADH + 4-Imidazoleacetate  (cytosol)
   Genes: HFBJIN_10130
   KEGG R04065; MetaNetX MNXR95745

14. 3alpha,7alpha-Dihydroxy-5beta-cholestan-26-al:NAD+ oxidoreductase, EC 1.2.1.3, 1.1.1.70
   H2O + NAD + 3alpha,7alpha-Dihydroxy-5beta-cholestan-26-al <-> 2 H+ + NADH + 3alpha,7alpha-Dihydroxy-5beta-cholestanate  (cytosol)
   Genes: HFBJIN_10130
   KEGG R04506; MetaNetX MNXR108934

15. 3,4-Dihydroxymandelaldehyde:NAD+ oxidoreductase, EC 1.2.1.3, 1.1.1.70
   H2O + NAD + 3,4-Dihydroxymandelaldehyde <-> 2 H+ + NADH + Dihydroxymandelic acid  (cytosol)
   Genes: HFBJIN_10130
   KEGG R04882; MetaNetX MNXR109188

16. 3-Methoxy-4-hydroxyphenylglycolaldehyde:NAD+ oxidoreductase, EC 1.2.1.3, 1.1.1.70
   H2O + NAD + 3-Methoxy-4-hydroxyphenylglycolaldehyde <-> 2 H+ + NADH + Vanillylmandelic acid  (cytosol)
   Genes: HFBJIN_10130
   KEGG R04891; MetaNetX MNXR109196

17. 5-Hydroxyindoleacetaldehyde:NAD+ oxidoreductase, EC 1.2.1.3, 1.1.1.70
   H2O + NAD + 5-Hydroxyindoleacetaldehyde <-> 2 H+ + NADH + 5-Hydroxyindoleacetate  (cytosol)
   Genes: HFBJIN_10130
   KEGG R04903; MetaNetX MNXR109205

18. N4-Acetylaminobutanal:NAD+ oxidoreductase, EC 1.2.1.3, 1.1.1.70
   H2O + NAD + N4-Acetylaminobutanal <-> 2 H+ + NADH + 4-Acetamidobutanoate  (cytosol)
   Genes: HFBJIN_10130
   KEGG R05050; MetaNetX MNXR101805

19. Chloroacetaldehyde:NAD+ oxidoreductase, EC 1.2.1.3, 1.1.1.70
   H2O + NAD + 2-Chloroethanal <-> 2 H+ + NADH + Chloroacetic acid  (cytosol)
   Genes: HFBJIN_10130
   KEGG R05286; MetaNetX MNXR109457

20. Aldehyde:NAD+ oxidoreductase, EC 1.2.1.3, 1.1.1.70
   H2O + NAD + Perillaldehyde <-> 2 H+ + NADH + Perillic acid  (cytosol)
   Genes: HFBJIN_10130
   KEGG R06366; MetaNetX MNXR110183

21. 1-octanal dehydrogenase (NAD+), EC 1.2.1.3, 1.1.1.70
   H2O + NAD + octanal <-> 2 H+ + NADH + octanoate  (cytosol)
   Genes: HFBJIN_10130
   MetaNetX MNXR95760

22. fatty aldehyde dehydrogenase, EC 1.2.1.3, 1.1.1.70
   H2O + NAD + 1-Octanal <-> 2 H+ + NADH + octanoate  (cytosol)
   Genes: HFBJIN_10130

23. aldehyde dehydrogenase, putative / antiquitin, putative, EC 1.2.1.3, 1.1.1.70
   H2O + NADP + Acetaldehyde -> 2 H+ + NADPH + Acetate  (cytosol)
   Genes: HFBJIN_10130

24. 3-Butyn-1-al:NAD+ oxidoreductase, EC 1.2.1.3, 1.1.1.70
   H2O + NAD + 3-Butyn-1-al <-> 2 H+ + NADH + 3-Butynoate  (cytosol)
   Genes: HFBJIN_10130

25. ALDEHYDE DEHYDROGENASE, EC 1.2.1.3, 1.1.1.70
   H2O + NAD + 2-Oxopropanal -> 2 H+ + Pyruvate + NADH  (cytosol)
   Genes: HFBJIN_10130